A KEGG organism pathway
Organism: Francisella philomiragia O#319-036 (Prokaryotes > Bacteria > other Gammaproteobacteria > Francisella) (part 4 of 5)
Genes are placed on KEGG's reference pathway by orthology. The organism may not use every step.

## Further reactions
- 5'-Methylthioadenosine <=> 5-Methylthio-D-ribose. 5'-Methylthioadenosine + H2O <=> Adenine + 5-Methylthio-D-ribose (R01401, EC 3.2.2.9). Catalysed by adenosylhomocysteine/aminodeoxyfutalosine nucleosidase: mtnN (LA56_1828).
- 5'-Methylthioadenosine <=> S-Methyl-5-thio-D-ribose 1-phosphate. 5'-Methylthioadenosine + Orthophosphate <=> Adenine + S-Methyl-5-thio-D-ribose 1-phosphate (R01402, EC 2.4.2.28). Catalysed by purine-nucleoside/S-methyl-5'-thioadenosine phosphorylase / adenosine deaminase: LA56_263.
- 5-Oxopentanoate <=> Glutarate. 5-Oxopentanoate + NAD+ + H2O <=> Glutarate + NADH + H+ (R02401, EC 1.2.1.20). Catalysed by succinate-semialdehyde dehydrogenase / glutarate-semialdehyde dehydrogenase: LA56_1470.
- L-2-Aminoadipate 6-semialdehyde <=> L-2-Aminoadipate (R13037). Catalysed by L-aminoadipate-semialdehyde dehydrogenase: LA56_528.
- alpha-D-Glucose 6-phosphate <=> beta-D-Glucose 6-phosphate (R02739, EC 5.3.1.9). Catalysed by glucose-6-phosphate isomerase: pgi.
- 2-Phosphoglycolate <=> Glycolate. 2-Phosphoglycolate + H2O <=> Glycolate + Orthophosphate (R01334, EC 3.1.3.18). Catalysed by phosphoglycolate phosphatase: LA56_58.
- Uridine <=> alpha-D-Ribose 1-phosphate. Uridine + Orthophosphate <=> Uracil + alpha-D-Ribose 1-phosphate (R01876, EC 2.4.2.3). Catalysed by uridine phosphorylase: udp (LA56_144).
- Demethylmenaquinol <=> Menaquinol. Demethylmenaquinol + S-Adenosyl-L-methionine <=> Menaquinol + S-Adenosyl-L-homocysteine (R09736, EC 2.1.1.163). Catalysed by demethylmenaquinone methyltransferase / 2-methoxy-6-polyprenyl-1,4-benzoquinol methylase: LA56_1795.
- UDP-glucose <=> UDP-glucuronate. UDP-glucose + H2O + 2 NAD+ <=> UDP-glucuronate + 2 NADH + 2 H+ (R00286, EC 1.1.1.22). Catalysed by UDPglucose 6-dehydrogenase: LA56_683.
- L-Homoserine <=> O-Succinyl-L-homoserine. Succinyl-CoA + L-Homoserine <=> CoA + O-Succinyl-L-homoserine (R01777, EC 2.3.1.46). Catalysed by homoserine O-succinyltransferase/O-acetyltransferase: LA56_1854.
- 3-Oxoadipyl-CoA <=> Succinyl-CoA. Succinyl-CoA + Acetyl-CoA <=> CoA + 3-Oxoadipyl-CoA (R00829, EC 2.3.1.16). Catalysed by acetyl-CoA acyltransferase: LA56_954.
- Coproporphyrin III <=> Fe-coproporphyrin III. Fe-coproporphyrin III + 2 H+ <=> Coproporphyrin III + Fe2+ (R11329, EC 4.99.1.9). Catalysed by protoporphyrin/coproporphyrin ferrochelatase: hemH.
- (Z)-But-2-ene-1,2,3-tricarboxylate <=> (2S,3R)-3-Hydroxybutane-1,2,3-tricarboxylate. (2S,3R)-3-Hydroxybutane-1,2,3-tricarboxylate <=> (Z)-But-2-ene-1,2,3-tricarboxylate + H2O (R04425, EC 4.2.1.99). Catalysed by aconitate hydratase A / 2-methylisocitrate dehydratase: acnA.
- L-Leucine <=> 4-Methyl-2-oxopentanoate. L-Leucine + 2-Oxoglutarate <=> 4-Methyl-2-oxopentanoate + L-Glutamate (R01090, EC 2.6.1.42). Catalysed by branched-chain amino acid aminotransferase: ilvE.
- Oxaloacetate <=> L-Aspartate. L-Aspartate + 2-Oxoglutarate <=> Oxaloacetate + L-Glutamate (R00355, EC 2.6.1.1). Catalysed by aspartate aminotransferase: LA56_1302, LA56_1751, LA56_282.
- Anthraniloyl-CoA <=> 2-Methylquinolin-4-ol. Anthraniloyl-CoA + 2 Malonyl-CoA <=> 2-Methylquinolin-4-ol + 3 CO2 + 3 CoA (R12049, EC 2.3.1.-). Catalysed by acyl carrier protein: LA56_1095, LA56_1096, acpP (LA56_820).
- Indoleglycerol phosphate <=> Indole. Indoleglycerol phosphate <=> Indole + D-Glyceraldehyde 3-phosphate (R02340, EC 4.2.1.20). Catalysed by tryptophan synthase alpha chain: trpA; tryptophan synthase beta chain: trpB.
- Acetate <=> Acetyl-CoA. ATP + Acetate + CoA <=> AMP + Diphosphate + Acetyl-CoA (R00235, EC 6.2.1.1). Catalysed by acetyl-CoA synthetase: acs (LA56_314).
- 2-Oxo-3-hydroxy-4-phosphobutanoate <=> O-Phospho-4-hydroxy-L-threonine. O-Phospho-4-hydroxy-L-threonine + 2-Oxoglutarate <=> 2-Oxo-3-hydroxy-4-phosphobutanoate + L-Glutamate (R05085, EC 2.6.1.52). Catalysed by phosphoserine aminotransferase: LA56_347.
- L-Lysine <=> Cadaverine. L-Lysine <=> Cadaverine + CO2 (R00462, EC 4.1.1.18). Catalysed by lysine decarboxylase: cadA (LA56_1846).
- Adenosine <=> Inosine. Adenosine + H2O <=> Inosine + Ammonia (R01560, EC 3.5.4.4). Catalysed by purine-nucleoside/S-methyl-5'-thioadenosine phosphorylase / adenosine deaminase: LA56_263.
- Inosine <=> Hypoxanthine. Inosine + Orthophosphate <=> Hypoxanthine + alpha-D-Ribose 1-phosphate (R01863, EC 2.4.2.1). Catalysed by purine-nucleoside phosphorylase: deoD; purine-nucleoside/S-methyl-5'-thioadenosine phosphorylase / adenosine deaminase: LA56_263.
- Thiamin monophosphate <=> Thiamine. Thiamin monophosphate + H2O <=> Thiamine + Orthophosphate (R02135, EC 3.1.3.100). Catalysed by ribosome biogenesis GTPase / thiamine phosphate phosphatase: rsgA (LA56_50).
- Thiamine <=> Thiamin diphosphate. ATP + Thiamine <=> AMP + Thiamin diphosphate (R00619, EC 2.7.6.2). Catalysed by thiamine pyrophosphokinase: LA56_154.
- 5-Hydroxyisourate <=> 5-Hydroxy-2-oxo-4-ureido-2,5-dihydro-1H-imidazole-5-carboxylate. 5-Hydroxyisourate + H2O <=> 5-Hydroxy-2-oxo-4-ureido-2,5-dihydro-1H-imidazole-5-carboxylate (R06601, EC 3.5.2.17). Catalysed by 5-hydroxyisourate hydrolase: LA56_839.
- (Gal)1 (GlcNAc)2 (S)1 <=> (Gal)1 (GlcNAc)1 (S)1. G13074 + H2O <=> G01391 + N-Acetyl-D-glucosamine (R07809, EC 3.2.1.52). Catalysed by hexosaminidase: LA56_260.
- (Gal)1 (GlcNAc)2 (S)2 <=> (Gal)1 (GlcNAc)1 (S)1. G13073 + H2O <=> G01391 + N-Acetyl-D-glucosamine 6-sulfate (R07810, EC 3.2.1.52). Catalysed by hexosaminidase: LA56_260.
- S-Adenosyl-L-homocysteine <=> S-Ribosyl-L-homocysteine. S-Adenosyl-L-homocysteine + H2O <=> S-Ribosyl-L-homocysteine + Adenine (R00194, EC 3.2.2.9). Catalysed by adenosylhomocysteine/aminodeoxyfutalosine nucleosidase: mtnN.
- Ammonia <=> L-Glutamine. ATP + L-Glutamate + Ammonia <=> ADP + Orthophosphate + L-Glutamine (R00253, EC 6.3.1.2). Catalysed by glutamine synthetase: gLN1 (LA56_1518).
- (2R)-3-Sulfolactate <=> 3-Sulfopyruvate. (2R)-3-Sulfolactate + NAD+ <=> 3-Sulfopyruvate + NADH + H+ (R07136, EC 1.1.1.37). Catalysed by malate dehydrogenase: mdh.
- L-Arginine <=> L-Ornithine + Urea. L-Arginine + H2O <=> L-Ornithine + Urea (R00551, EC 3.5.3.1). Catalysed by arginase: LA56_959.
- L-Aspartate 4-semialdehyde <=> L-2,4-Diaminobutanoate. L-Glutamate + L-Aspartate 4-semialdehyde <=> 2-Oxoglutarate + L-2,4-Diaminobutanoate (R06977, EC 2.6.1.76). Catalysed by diaminobutyrate-2-oxoglutarate transaminase: LA56_1252.
- Sedoheptulose 7-phosphate <=> D-glycero-beta-D-manno-Heptose 7-phosphate (R05645, EC 5.3.1.28). Catalysed by D-sedoheptulose 7-phosphate isomerase: gmhA (LA56_1445).
- Acetoacetate <=> (R)-3-Hydroxybutanoate. (R)-3-Hydroxybutanoate + NAD+ <=> Acetoacetate + NADH + H+ (R01361, EC 1.1.1.30). Catalysed by 3-hydroxybutyrate dehydrogenase: LA56_366.
- Acetoacetate <=> Acetone. Acetoacetate <=> Acetone + CO2 (R01366, EC 4.1.1.4). Catalysed by acetoacetate decarboxylase: LA56_367.
- 1-Dephospho-KDO2-lipid A <=> 1-PEtN-KDO2-lipid A. Phosphatidylethanolamine + 1-Dephospho-KDO2-lipid A <=> Diacylglycerol + 1-PEtN-KDO2-lipid A (R12202, EC 2.7.8.43). Catalysed by lipid A ethanolaminephosphotransferase: LA56_1429.
- 6-Amino-6-deoxyfutalosine <=> Dehypoxanthine futalosine. 6-Amino-6-deoxyfutalosine + H2O <=> Dehypoxanthine futalosine + Adenine (R10668, EC 3.2.2.30). Catalysed by adenosylhomocysteine/aminodeoxyfutalosine nucleosidase: mtnN.
- L-Serine <=> Pyruvate. L-Serine <=> Pyruvate + Ammonia (R00220, EC 4.3.1.17). Catalysed by L-serine dehydratase: LA56_184.
- 8-Amino-7-(carboxyamino)nonanoate <=> Dethiobiotin. 8-Amino-7-(carboxyamino)nonanoate + ATP <=> Dethiobiotin + ADP + Orthophosphate (R12934, EC 6.3.3.3). Catalysed by dethiobiotin synthetase: bioD.
- UDP-2-acetamido-3-amino-2,3-dideoxy-alpha-D-glucuronate <=> UDP-2,3-diacetamido-2,3-dideoxy-alpha-D-glucuronate. Acetyl-CoA + UDP-2-acetamido-3-amino-2,3-dideoxy-alpha-D-glucuronate <=> CoA + UDP-2,3-diacetamido-2,3-dideoxy-alpha-D-glucuronate (R10100, EC 2.3.1.201). Catalysed by UDP-2-acetamido-3-amino-2,3-dideoxy-glucuronate N-acetyltransferase: LA56_921.
- 1D-myo-Inositol 3-phosphate <=> myo-Inositol. 1D-myo-Inositol 3-phosphate + H2O <=> myo-Inositol + Orthophosphate (R01187, EC 3.1.3.25). Catalysed by myo-inositol-1(or 4)-monophosphatase: suhB (LA56_826).
- 1-Acyl-sn-glycerol 3-phosphate <=> Phosphatidate. Phosphatidate + CoA <=> 1-Acyl-sn-glycerol 3-phosphate + Acyl-CoA (R02241, EC 2.3.1.51). Catalysed by 1-acyl-sn-glycerol-3-phosphate acyltransferase: LA56_1326, LA56_1327.
- Sedoheptulose 7-phosphate <=> D-glycero-alpha-D-manno-Heptose 7-phosphate (R09769, EC 5.3.1.28). Catalysed by D-sedoheptulose 7-phosphate isomerase: gmhA.
- 1,6-Anhydro-N-acetyl-beta-muramate <=> N-Acetylmuramic acid 6-phosphate. ATP + 1,6-Anhydro-N-acetyl-beta-muramate + H2O <=> ADP + N-Acetylmuramic acid 6-phosphate (R12755, EC 2.7.1.170). Catalysed by anhydro-N-acetylmuramic acid kinase: LA56_806.
- Fe-coproporphyrin III <=> Heme. Fe-coproporphyrin III + 2 S-Adenosyl-L-methionine <=> Heme + 2 CO2 + 2 5'-Deoxyadenosine + 2 L-Methionine (R12002, EC 1.3.98.6). Catalysed by AdoMet-dependent heme synthase: LA56_513.
- L-Arogenate <=> L-Phenylalanine. L-Arogenate <=> L-Phenylalanine + H2O + CO2 (R00691, EC 4.2.1.51, 4.2.1.91). Catalysed by cyclohexadienyl dehydratase: LA56_1538; prephenate dehydratase: pheA.
- Betaine <=> N,N-Dimethylglycine. Betaine + L-Homocysteine <=> N,N-Dimethylglycine + L-Methionine (R02821, EC 2.1.1.5). Catalysed by betaine-homocysteine S-methyltransferase: LA56_1471.
- Hexadecanoic acid <=> Palmitoyl-CoA. ATP + Hexadecanoic acid + CoA <=> AMP + Palmitoyl-CoA + Diphosphate (R01280, EC 6.2.1.3). Catalysed by long-chain-fatty-acid---CoA ligase: LA56_750, LA56_951.
- Ubiquinone + NADH + H+ => Ubiquinol + NAD+. Ubiquinone + NADH + H+ + 4 H+ <=> Ubiquinol + NAD+ + 4 H+ (R11945, EC 7.1.1.2). Catalysed by NADH-quinone oxidoreductase subunit A: LA56_1249; NADH-quinone oxidoreductase subunit B: LA56_1248; NADH-quinone oxidoreductase subunit C: nuoC (LA56_1247); NADH-quinone oxidoreductase subunit D: nuoD (LA56_1246); NADH-quinone oxidoreductase subunit E: nuoE (LA56_1245); NADH-quinone oxidoreductase subunit F: nuoF (LA56_1244); NADH-quinone oxidoreductase subunit G: nuoG (LA56_1243); NADH-quinone oxidoreductase subunit H: LA56_1242; NADH-quinone oxidoreductase subunit I: LA56_1241; NADH-quinone oxidoreductase subunit J: LA56_1240; NADH-quinone oxidoreductase subunit K: LA56_1239; NADH-quinone oxidoreductase subunit L: LA56_1238; NADH-quinone oxidoreductase subunit M: LA56_1237; NADH-quinone oxidoreductase subunit N: LA56_1236.
- D-Ribose 5-phosphate <=> 5-Phospho-alpha-D-ribose 1-diphosphate. ATP + D-Ribose 5-phosphate <=> AMP + 5-Phospho-alpha-D-ribose 1-diphosphate (R01049, EC 2.7.6.1). Catalysed by ribose-phosphate pyrophosphokinase: prs (LA56_584).
- D-Ribose 5-phosphate + D-Glyceraldehyde 3-phosphate + L-Glutamine <=> Pyridoxal phosphate. D-Ribose 5-phosphate + D-Glyceraldehyde 3-phosphate + L-Glutamine <=> Pyridoxal phosphate + L-Glutamate + 3 H2O + Orthophosphate (R10089, EC 4.3.3.6). Catalysed by pyridoxal 5'-phosphate synthase pdxS subunit: LA56_77; pyridoxal 5'-phosphate synthase pdxT subunit: pdxT (LA56_78).
- 2-Oxoadipate <=> Glutaryl-CoA. 2-Oxoadipate + CoA + NAD+ <=> Glutaryl-CoA + CO2 + NADH + H+ (R01933, EC 1.2.1.-). Catalysed by dihydrolipoyl dehydrogenase: lpdA; 2-oxoglutarate dehydrogenase E2 component (dihydrolipoamide succinyltransferase): sucB.
- Cadaverine <=> N-Hydroxycadaverine. Cadaverine + FADH2 + Oxygen <=> N-Hydroxycadaverine + FAD + H2O (R13598, EC 1.14.13.-). Catalysed by putrescine/cadaverine/1,3-diaminopropane N-hydroxylase: LA56_1255.
- Malonyl-[acyl-carrier protein] + Hexadecanoyl-[acp] <=> 3-Oxostearoyl-[acp]. Hexadecanoyl-[acp] + Malonyl-[acyl-carrier protein] <=> 3-Oxostearoyl-[acp] + Acyl-carrier protein + CO2 (R07762, EC 2.3.1.179, 2.3.1.41). Catalysed by 3-oxoacyl-[acyl-carrier-protein] synthase I: LA56_1092; 3-oxoacyl-[acyl-carrier-protein] synthase II: LA56_1089, fabF.
- 3-Oxostearoyl-[acp] <=> (3R)-3-Hydroxyoctadecanoyl-[acyl-carrier protein]. 3-Oxostearoyl-[acp] + NADPH + H+ <=> (3R)-3-Hydroxyoctadecanoyl-[acyl-carrier protein] + NADP+ (R07763, EC 1.1.1.100). Catalysed by 3-oxoacyl-[acyl-carrier protein] reductase: LA56_1090, fabG.
- (3R)-3-Hydroxyoctadecanoyl-[acyl-carrier protein] <=> (2E)-Octadecenoyl-[acp]. (3R)-3-Hydroxyoctadecanoyl-[acyl-carrier protein] <=> (2E)-Octadecenoyl-[acp] + H2O (R07764, EC 2.3.1.-, 4.2.1.-). Catalysed by 3-hydroxyacyl-[acyl-carrier-protein] dehydratase: LA56_1099, fabZ.
- (2E)-Octadecenoyl-[acp] <=> Octadecanoyl-[acyl-carrier protein]. (2E)-Octadecenoyl-[acp] + NADH + H+ <=> Octadecanoyl-[acyl-carrier protein] + NAD+ (R07765, EC 1.3.1.9). Catalysed by enoyl-[acyl-carrier protein] reductase I: fabI.
- Octanoic acid <=> [Lipoyl-carrier protein E2]-N6-octanoyl-L-lysine. ATP + Octanoic acid + Lipoyl-carrier protein E2 <=> [Lipoyl-carrier protein E2]-N6-octanoyl-L-lysine + AMP + Diphosphate (R12429, EC 6.3.1.20). Catalysed by lipoate---protein ligase: LA56_569.
- Retinol <=> Retinal. Retinol + NAD+ <=> Retinal + NADH + H+ (R02124, EC 1.1.1.1). Catalysed by S-(hydroxymethyl)glutathione dehydrogenase / alcohol dehydrogenase: LA56_1750.
- Retinal <=> beta-Carotene. beta-Carotene + Oxygen <=> 2 Retinal (R00032, EC 1.13.11.63). Catalysed by beta-carotene 15,15'-dioxygenase: LA56_173.
- CoA <=> Acyl-carrier protein. CoA + Apo-[acyl-carrier protein] <=> Adenosine 3',5'-bisphosphate + Acyl-carrier protein (R01625, EC 2.7.8.-). Catalysed by 4'-phosphopantetheinyl transferase: LA56_1277.
- Propanoyl-CoA <=> Propanoyl phosphate. Propanoyl-CoA + Orthophosphate <=> Propanoyl phosphate + CoA (R00921, EC 2.3.1.8). Catalysed by phosphate acetyltransferase: pta.
- Propanoyl-CoA <=> 2-Methylacetoacetyl-CoA. Propanoyl-CoA + Acetyl-CoA <=> CoA + 2-Methylacetoacetyl-CoA (R00927, EC 2.3.1.16). Catalysed by acetyl-CoA acyltransferase: LA56_954.
- L-Glutamate <=> L-Glutamine. L-Glutamine + H2O <=> L-Glutamate + Ammonia (R00256, EC 3.5.1.2, 6.3.5.5). Catalysed by glutaminase: glsA (LA56_1517); carbamoyl-phosphate synthase large subunit: carB; carbamoyl-phosphate synthase small subunit: carA.
- 2-Oxoglutaramate <=> 2-Oxoglutarate. 2-Oxoglutaramate + H2O <=> 2-Oxoglutarate + Ammonia (R00269, EC 3.5.1.3). Catalysed by omega-amidase: LA56_875.
- L-Glutamate <=> D-Glutamate (R00260, EC 5.1.1.3). Catalysed by glutamate racemase: murI (LA56_217).
- L-Glutamate <=> (S)-1-Pyrroline-5-carboxylate. (S)-1-Pyrroline-5-carboxylate + NAD+ + 2 H2O <=> L-Glutamate + NADH + H+ (R00707, EC 1.2.1.88). Catalysed by RHH-type transcriptional regulator, proline utilization regulon repressor / proline dehydrogenase / delta 1-pyrroline-5-carboxylate dehydrogenase: LA56_297.
- (4R)-4-Hydroxy-2-oxoglutarate <=> L-erythro-4-Hydroxyglutamate. L-erythro-4-Hydroxyglutamate + 2-Oxoglutarate <=> (4R)-4-Hydroxy-2-oxoglutarate + L-Glutamate (R05052, EC 2.6.1.1). Catalysed by aspartate aminotransferase: LA56_1302, LA56_1751, LA56_282.
- L-erythro-4-Hydroxyglutamate <=> L-1-Pyrroline-3-hydroxy-5-carboxylate. L-1-Pyrroline-3-hydroxy-5-carboxylate + NAD+ + 2 H2O <=> L-erythro-4-Hydroxyglutamate + NADH + H+ (R04444, EC 1.2.1.88). Catalysed by RHH-type transcriptional regulator, proline utilization regulon repressor / proline dehydrogenase / delta 1-pyrroline-5-carboxylate dehydrogenase: LA56_297.
- L-erythro-4-Hydroxyglutamate <=> L-1-Pyrroline-3-hydroxy-5-carboxylate. L-1-Pyrroline-3-hydroxy-5-carboxylate + NADP+ + 2 H2O <=> L-erythro-4-Hydroxyglutamate + NADPH + H+ (R04445, EC 1.2.1.88). Catalysed by RHH-type transcriptional regulator, proline utilization regulon repressor / proline dehydrogenase / delta 1-pyrroline-5-carboxylate dehydrogenase: LA56_297.
- L-erythro-4-Hydroxyglutamate <=> L-4-Hydroxyglutamate semialdehyde. L-erythro-4-Hydroxyglutamate + NADH + H+ <=> L-4-Hydroxyglutamate semialdehyde + NAD+ + H2O (R05051, EC 1.2.1.88). Catalysed by RHH-type transcriptional regulator, proline utilization regulon repressor / proline dehydrogenase / delta 1-pyrroline-5-carboxylate dehydrogenase: LA56_297.
- Pyridoxine <=> Pyridoxine phosphate. ATP + Pyridoxine <=> ADP + Pyridoxine phosphate (R01909, EC 2.7.1.35). Catalysed by pyridoxine kinase: LA56_1544.
- Glycine <=> L-2-Amino-3-oxobutanoic acid. Acetyl-CoA + Glycine <=> CoA + L-2-Amino-3-oxobutanoic acid (R00371, EC 2.3.1.29). Catalysed by glycine C-acetyltransferase: kbl (LA56_102).
- L-Threonine <=> L-2-Amino-3-oxobutanoic acid. L-Threonine + NAD+ <=> L-2-Amino-3-oxobutanoic acid + NADH + H+ (R01465, EC 1.1.1.103). Catalysed by threonine 3-dehydrogenase: tdh (LA56_101).
- Pyruvate <=> (S)-Lactate. (S)-Lactate + 2 Ferricytochrome c <=> Pyruvate + 2 Ferrocytochrome c + 2 H+ (R00196, EC 1.1.2.3). Catalysed by L-lactate dehydrogenase (cytochrome): LA56_1565.
- Acetate <=> Acetyl adenylate. ATP + Acetate <=> Diphosphate + Acetyl adenylate (R00316, EC 6.2.1.1). Catalysed by acetyl-CoA synthetase: acs.
- Acetyl adenylate <=> Acetyl-CoA. Acetyl adenylate + CoA <=> AMP + Acetyl-CoA (R00236, EC 6.2.1.1). Catalysed by acetyl-CoA synthetase: acs.
- Pyruvate <=> Acetyl-CoA. Pyruvate + CoA + NAD+ <=> Acetyl-CoA + CO2 + NADH + H+ (R00209, EC 1.2.1.104). Catalysed by pyruvate dehydrogenase E1 component: aceE (LA56_1005); dihydrolipoyl dehydrogenase: lpdA; pyruvate dehydrogenase E2 component (dihydrolipoyllysine-residue acetyltransferase): aceF (LA56_1004).
- Pyruvate <=> (R)-Lactate. (R)-Lactate + Acceptor <=> Pyruvate + Reduced acceptor (R00297, EC 1.1.99.6). Catalysed by D-lactate dehydrogenase: LA56_285, LA56_565.
- L-Cysteate <=> 3-Sulfopyruvate. L-Cysteate + 2-Oxoglutarate <=> 3-Sulfopyruvate + L-Glutamate (R02433, EC 2.6.1.1). Catalysed by aspartate aminotransferase: LA56_1302, LA56_1751, LA56_282.
- D-Alanine <=> D-Alanyl-D-alanine. ATP + 2 D-Alanine <=> ADP + Orthophosphate + D-Alanyl-D-alanine (R01150, EC 6.3.2.4). Catalysed by D-alanine-D-alanine ligase: LA56_1507.
- Pyruvate <=> Mercaptopyruvate. Mercaptopyruvate + Thioredoxin <=> Hydrogen sulfide + Pyruvate + Thioredoxin disulfide (R03105, EC 2.8.1.2). Catalysed by thiosulfate/3-mercaptopyruvate sulfurtransferase: LA56_1463.
- 3-Sulfinylpyruvate <=> 3-Sulfino-L-alanine. 3-Sulfino-L-alanine + 2-Oxoglutarate <=> 3-Sulfinylpyruvate + L-Glutamate (R02619, EC 2.6.1.1). Catalysed by aspartate aminotransferase: LA56_1302, LA56_1751, LA56_282.
- 3-Sulfino-L-alanine <=> Sulfur dioxide. 3-Sulfino-L-alanine <=> L-Alanine + Sulfur dioxide (R00863, EC 4.1.1.12). Catalysed by aspartate 4-decarboxylase: aspD (LA56_1696).
- L-Cysteine + [Enzyme]-cysteine <=> [Enzyme]-S-sulfanylcysteine. [Enzyme]-cysteine + L-Cysteine <=> [Enzyme]-S-sulfanylcysteine + L-Alanine (R07460, EC 2.8.1.7). Catalysed by cysteine desulfurase: LA56_723.
- 3-Sulfino-L-alanine <=> Hypotaurine. 3-Sulfino-L-alanine <=> Hypotaurine + CO2 (R02466, EC 4.1.1.15). Catalysed by glutamate decarboxylase: LA56_1276.
- Taurine <=> L-Cysteate. L-Cysteate <=> Taurine + CO2 (R01682, EC 4.1.1.15). Catalysed by glutamate decarboxylase: LA56_1276.
- Mercaptopyruvate <=> L-Cysteine. L-Cysteine + 2-Oxoglutarate <=> Mercaptopyruvate + Glutamate (R00896, EC 2.6.1.1). Catalysed by aspartate aminotransferase: LA56_1302, LA56_1751, LA56_282.
- Phosphoenolpyruvate <=> Pyruvate. Nucleoside triphosphate + Pyruvate <=> NDP + Phosphoenolpyruvate (R02320, EC 2.7.1.40). Catalysed by pyruvate kinase: pyk.
- Oxaloacetate <=> L-Aspartate. L-Aspartate + H2O + Oxygen <=> Oxaloacetate + Ammonia + Hydrogen peroxide (R00357, EC 1.4.3.16). Catalysed by L-aspartate oxidase: nadB.
- 2-Oxoglutarate <=> Succinyl-CoA. 2-Oxoglutarate + CoA + NAD+ <=> Succinyl-CoA + CO2 + NADH + H+ (R08549, EC 1.2.1.105). Catalysed by 2-oxoglutarate dehydrogenase E1 component: sucA; dihydrolipoyl dehydrogenase: lpdA; 2-oxoglutarate dehydrogenase E2 component (dihydrolipoamide succinyltransferase): sucB.
- D-Glutamate <=> D-Glutamine. D-Glutamine + H2O <=> D-Glutamate + Ammonia (R01579, EC 3.5.1.2). Catalysed by glutaminase: glsA.
- L-Phenylalanine <=> 2-Phenylacetamide. L-Phenylalanine + Oxygen <=> 2-Phenylacetamide + CO2 (R00698, EC 1.11.1.21). Catalysed by catalase-peroxidase: katG (LA56_111).
- 4-Coumaryl alcohol <=> p-Hydroxyphenyl lignin (R04007, EC 1.11.1.21). Catalysed by catalase-peroxidase: katG.
- Coniferyl alcohol <=> Guaiacyl lignin (R02596, EC 1.11.1.21). Catalysed by catalase-peroxidase: katG.
- Sinapyl alcohol <=> Syringyl lignin (R03919, EC 1.11.1.21). Catalysed by catalase-peroxidase: katG.
- Itaconate <=> Itaconyl-CoA. ATP + Itaconate + CoA <=> ADP + Orthophosphate + Itaconyl-CoA (R02404, EC 6.2.1.5). Catalysed by succinyl-CoA synthetase alpha subunit: sucD; succinyl-CoA synthetase beta subunit: sucC.
- GTP <=> Guanosine 3'-diphosphate 5'-triphosphate. ATP + GTP <=> AMP + Guanosine 3'-diphosphate 5'-triphosphate (R00429, EC 2.7.6.5). Catalysed by GTP pyrophosphokinase: LA56_1059; GTP diphosphokinase / guanosine-3',5'-bis(diphosphate) 3'-diphosphatase: LA56_664.
- Guanosine 3'-diphosphate 5'-triphosphate <=> Guanosine 3',5'-bis(diphosphate). Guanosine 3'-diphosphate 5'-triphosphate + H2O <=> Guanosine 3',5'-bis(diphosphate) + Orthophosphate (R03409, EC 3.6.1.11, 3.6.1.40). Catalysed by exopolyphosphatase / guanosine-5'-triphosphate,3'-diphosphate pyrophosphatase: LA56_905.
- Guanosine 3',5'-bis(diphosphate) <=> GDP. Guanosine 3',5'-bis(diphosphate) + H2O <=> GDP + Diphosphate (R00336, EC 3.1.7.2). Catalysed by GTP diphosphokinase / guanosine-3',5'-bis(diphosphate) 3'-diphosphatase: LA56_664.
- GDP <=> GTP. GTP + Pyruvate <=> GDP + Phosphoenolpyruvate (R00430, EC 2.7.1.40). Catalysed by pyruvate kinase: pyk.
- Guanine <=> GMP. GMP + Diphosphate <=> Guanine + 5-Phospho-alpha-D-ribose 1-diphosphate (R01229, EC 2.4.2.8). Catalysed by hypoxanthine phosphoribosyltransferase: hpt (LA56_1524).
- Xanthine <=> Xanthosine 5'-phosphate. Xanthosine 5'-phosphate + Diphosphate <=> Xanthine + 5-Phospho-alpha-D-ribose 1-diphosphate (R02142, EC 2.4.2.8). Catalysed by hypoxanthine phosphoribosyltransferase: hpt.
- Xanthosine <=> Xanthine. Xanthosine + Orthophosphate <=> Xanthine + alpha-D-Ribose 1-phosphate (R02297, EC 2.4.2.1). Catalysed by purine-nucleoside phosphorylase: deoD.
- dGTP <=> dGMP. dGTP + H2O <=> dGMP + Diphosphate (R01855, EC 3.6.1.-). Catalysed by XTP/dITP diphosphohydrolase: rdgB (LA56_984).
- dGTP <=> Deoxyguanosine. dGTP + H2O <=> Deoxyguanosine + Triphosphate (R01856, EC 3.1.5.1). Catalysed by dGTPase: dgt (LA56_109).
- Deoxyguanosine <=> Guanine. Deoxyguanosine + Orthophosphate <=> Guanine + 2-Deoxy-D-ribose 1-phosphate (R01969, EC 2.4.2.1). Catalysed by purine-nucleoside phosphorylase: deoD.
- Dihydrofolate <=> Folate. Dihydrofolate + NAD+ <=> Folate + NADH + H+ (R02235, EC 1.5.1.3). Catalysed by dihydrofolate reductase: dfrA.
- Folate <=> Tetrahydrofolate. Tetrahydrofolate + 2 NAD+ <=> Folate + 2 NADH + 2 H+ (R00937, EC 1.5.1.3). Catalysed by dihydrofolate reductase: dfrA.
- Tetrahydrofolate <=> 10-Formyltetrahydrofolate. 10-Formyltetrahydrofolate + H2O <=> Formate + Tetrahydrofolate (R00944, EC 3.5.1.10). Catalysed by formyltetrahydrofolate deformylase: purU (LA56_105).
- Folinic acid <=> 5,10-Methenyltetrahydrofolate. ATP + Folinic acid + H+ <=> ADP + Orthophosphate + 5,10-Methenyltetrahydrofolate (R02301, EC 6.3.3.2). Catalysed by 5-formyltetrahydrofolate cyclo-ligase: LA56_717.
- Tetrahydrofolate <=> 10-Formyltetrahydrofolate. L-Methionyl-tRNA + 10-Formyltetrahydrofolate <=> Tetrahydrofolate + N-Formylmethionyl-tRNA (R03940, EC 2.1.2.9). Catalysed by methionyl-tRNA formyltransferase: LA56_1032, fmt (LA56_359).
- Tetrahydrofolate <=> 5,10-Methenyltetrahydrofolate. 5'-Phosphoribosylglycinamide + 5,10-Methenyltetrahydrofolate + H2O <=> 5'-Phosphoribosyl-N-formylglycinamide + Tetrahydrofolate (R04326, EC 2.1.2.2). Catalysed by phosphoribosylglycinamide formyltransferase 1: purN.
- Folate <=> Tetrahydrofolate. Tetrahydrofolate + 2 NADP+ <=> Folate + 2 NADPH + 2 H+ (R00940, EC 1.5.1.3). Catalysed by dihydrofolate reductase: dfrA.
- Dihydrofolate <=> Folate. Dihydrofolate + NADP+ <=> Folate + NADPH + H+ (R02236, EC 1.5.1.3). Catalysed by dihydrofolate reductase: dfrA.
- L-Methionine <=> Methanethiol. O-Acetyl-L-homoserine + Methanethiol <=> L-Methionine + Acetate (R00651, EC 2.5.1.49). Catalysed by O-acetylhomoserine (thiol)-lyase: LA56_1853.
- Thiosulfate <=> Sulfite. Thiosulfate + Cyanide ion <=> Sulfite + Thiocyanate (R01931, EC 2.8.1.1). Catalysed by thiosulfate/3-mercaptopyruvate sulfurtransferase: LA56_1463.
- P1,P4-Bis(5'-adenosyl)tetraphosphate <=> ADP. P1,P4-Bis(5'-adenosyl)tetraphosphate + H2O <=> 2 ADP (R00125, EC 3.6.1.41). Catalysed by bis(5'-nucleosyl)-tetraphosphatase (symmetrical): apaH (LA56_38).
- Adenosine <=> Adenine. Adenosine + Orthophosphate <=> Adenine + alpha-D-Ribose 1-phosphate (R01561, EC 2.4.2.1). Catalysed by purine-nucleoside phosphorylase: deoD; purine-nucleoside/S-methyl-5'-thioadenosine phosphorylase / adenosine deaminase: LA56_263.
- AMP <=> Adenine. AMP + Diphosphate <=> Adenine + 5-Phospho-alpha-D-ribose 1-diphosphate (R00190, EC 2.4.2.7). Catalysed by adenine phosphoribosyltransferase: apt (LA56_1201).
- dATP <=> dADP. dATP + Pyruvate <=> dADP + Phosphoenolpyruvate (R01138, EC 2.7.1.40). Catalysed by pyruvate kinase: pyk.
- dADP <=> dAMP. ATP + dAMP <=> ADP + dADP (R01547, EC 2.7.4.3). Catalysed by adenylate kinase: LA56_286.
- Deoxyadenosine <=> Adenine. Deoxyadenosine + Orthophosphate <=> Adenine + 2-Deoxy-D-ribose 1-phosphate (R02557, EC 2.4.2.1). Catalysed by purine-nucleoside phosphorylase: deoD.
- S-Sulfanylglutathione <=> Sulfite. S-Sulfanylglutathione + Oxygen + H2O <=> Glutathione + Sulfite (R08678, EC 1.13.11.18). Catalysed by sulfur dioxygenase: LA56_882.
- 1-(5'-Phosphoribosyl)-5-amino-4-imidazolecarboxamide <=> 5-Amino-4-imidazolecarboxyamide. 1-(5'-Phosphoribosyl)-5-amino-4-imidazolecarboxamide + Diphosphate <=> 5-Amino-4-imidazolecarboxyamide + 5-Phospho-alpha-D-ribose 1-diphosphate (R04378, EC 2.4.2.7). Catalysed by adenine phosphoribosyltransferase: apt.
- Hypoxanthine <=> Deoxyinosine. Deoxyinosine + Orthophosphate <=> Hypoxanthine + 2-Deoxy-D-ribose 1-phosphate (R02748, EC 2.4.2.1). Catalysed by purine-nucleoside phosphorylase: deoD.
- IMP <=> Hypoxanthine. IMP + Diphosphate <=> Hypoxanthine + 5-Phospho-alpha-D-ribose 1-diphosphate (R01132, EC 2.4.2.8). Catalysed by hypoxanthine phosphoribosyltransferase: hpt.
- Dimethylallyl diphosphate <=> tRNA containing 6-isopentenyladenosine. Dimethylallyl diphosphate + tRNA adenine <=> Diphosphate + tRNA containing 6-isopentenyladenosine (R01122, EC 2.5.1.75). Catalysed by tRNA dimethylallyltransferase: miaA (LA56_622).
- D-Fructose <=> D-Fructose 6-phosphate. ATP + D-Fructose <=> ADP + D-Fructose 6-phosphate (R00760, EC 2.7.1.4). Catalysed by fructokinase: LA56_137.
- D-Fructose 1-phosphate <=> Glycerone phosphate. D-Fructose 1-phosphate <=> Glycerone phosphate + D-Glyceraldehyde (R02568, EC 4.1.2.13). Catalysed by fructose-bisphosphate aldolase, class II: fba.
- alpha-D-Glucose <=> beta-D-Glucose (R01602, EC 5.1.3.3). Catalysed by aldose 1-epimerase: LA56_301.
- beta-D-Glucose <=> beta-D-Glucose 6-phosphate. ATP + beta-D-Glucose <=> ADP + beta-D-Glucose 6-phosphate (R01600, EC 2.7.1.2). Catalysed by glucokinase: glk; glucokinase: LA56_369, LA56_93, LA56_94.
- Cytidine <=> Uridine. Cytidine + H2O <=> Uridine + Ammonia (R01878, EC 3.5.4.5). Catalysed by cytidine deaminase: cdd (LA56_143).
- CMP <=> Cytidine. ATP + Cytidine <=> ADP + CMP (R00513, EC 2.7.1.48). Catalysed by uridine kinase: udk (LA56_88).
- CMP <=> Cytidine. UTP + Cytidine <=> UDP + CMP (R00516). Catalysed by uridine kinase: udk.
- CMP <=> Cytidine. GTP + Cytidine <=> GDP + CMP (R00517, EC 2.7.1.48). Catalysed by uridine kinase: udk.
- CMP <=> Cytidine. dATP + Cytidine <=> dADP + CMP (R01548). Catalysed by uridine kinase: udk.
- CMP <=> Cytidine. dGTP + Cytidine <=> dGDP + CMP (R02091). Catalysed by uridine kinase: udk.
- CMP <=> Cytidine. dCTP + Cytidine <=> dCDP + CMP (R02371). Catalysed by uridine kinase: udk.
- CMP <=> Cytidine. dUTP + Cytidine <=> dUDP + CMP (R02372). Catalysed by uridine kinase: udk.
- CDP <=> CMP. ATP + CMP <=> ADP + CDP (R00512, EC 2.7.4.25). Catalysed by CMP/dCMP kinase: cmk (LA56_345).
- dCTP <=> dUTP. dCTP + H2O <=> dUTP + Ammonia (R02325, EC 3.5.4.13). Catalysed by dCTP deaminase: dcd (LA56_429).
- dUDP <=> dUMP. ATP + dUMP <=> ADP + dUDP (R02098, EC 2.7.4.9). Catalysed by dTMP kinase: tmk.
- L-Serine <=> Dehydroalanine. L-Serine <=> Dehydroalanine + H2O (R00590, EC 4.3.1.17). Catalysed by L-serine dehydratase: LA56_184.
- L-Serine <=> 5,10-Methylenetetrahydromethanopterin. L-Serine + 5,6,7,8-Tetrahydromethanopterin <=> 5,10-Methylenetetrahydromethanopterin + Glycine + H2O (R09099, EC 2.1.2.1). Catalysed by glycine hydroxymethyltransferase: LA56_734.
- Chitin <=> N-Acetyl-D-glucosamine. Chitin + H2O <=> N-Acetyl-D-glucosamine + Chitin (R01206, EC 3.2.1.14). Catalysed by chitinase: LA56_103, LA56_1040, LA56_106, LA56_737.
- Chitin <=> Chitobiose. Chitin + H2O <=> Chitobiose + Chitin (R02334, EC 3.2.1.14). Catalysed by chitinase: LA56_103, LA56_1040, LA56_106, LA56_737.
- Chitobiose <=> N-Acetyl-D-glucosamine. Chitobiose + H2O <=> 2 N-Acetyl-D-glucosamine (R00022, EC 3.2.1.52). Catalysed by beta-N-acetylhexosaminidase: LA56_365; hexosaminidase: LA56_260.
- Uroporphyrinogen I <=> Coproporphyrinogen I. Uroporphyrinogen I <=> Coproporphyrinogen I + 4 CO2 (R04972, EC 4.1.1.37). Catalysed by uroporphyrinogen decarboxylase: hemE.
- Hydroxyproline <=> L-1-Pyrroline-3-hydroxy-5-carboxylate. Hydroxyproline + NAD+ <=> L-1-Pyrroline-3-hydroxy-5-carboxylate + NADH + H+ (R03291, EC 1.5.1.2). Catalysed by pyrroline-5-carboxylate reductase: proC.
- Hydroxyproline <=> L-1-Pyrroline-3-hydroxy-5-carboxylate. Hydroxyproline + NADP+ <=> L-1-Pyrroline-3-hydroxy-5-carboxylate + NADPH + H+ (R03293, EC 1.5.1.2). Catalysed by pyrroline-5-carboxylate reductase: proC.
- alpha-D-Ribose 1-phosphate <=> D-Ribose 5-phosphate (R01057, EC 5.4.2.2, 5.4.2.7). Catalysed by phosphoglucomutase: pgm; phosphopentomutase: deoB (LA56_1170).
- UMP <=> Uracil. UMP + Diphosphate <=> Uracil + 5-Phospho-alpha-D-ribose 1-diphosphate (R00966, EC 2.4.2.9). Catalysed by uracil phosphoribosyltransferase: upp (LA56_104).
- UMP <=> Uridine. UTP + Uridine <=> UDP + UMP (R00967). Catalysed by uridine kinase: udk.
- UMP <=> Uridine. GTP + Uridine <=> GDP + UMP (R00968, EC 2.7.1.48). Catalysed by uridine kinase: udk.
- UMP <=> Uridine. ITP + Uridine <=> IDP + UMP (R00970). Catalysed by uridine kinase: udk.
- UMP <=> Uridine. dGTP + Uridine <=> dGDP + UMP (R01880). Catalysed by uridine kinase: udk.
- UMP <=> Uridine. dTTP + Uridine <=> dTDP + UMP (R02097). Catalysed by uridine kinase: udk.
- UMP <=> Uridine. dCTP + Uridine <=> dCDP + UMP (R02327). Catalysed by uridine kinase: udk.

The pathway described above: Metabolic pathways - Francisella philomiragia O#319-036
KEGG pathway fpm01100
